HOT1A3_3OrMore_gapfill_model_SEED_model (wosnat/HOT1A3-model): D-Alanine metabolism
Organism: an organism or community that the file does not name
3 reactions and 3 genes.
The model file names no subsystems; reactions are grouped by the subsystem or pathway that their identifiers have in BiGG, VMH, KEGG or MetaCyc, so a group may be only a fragment of its pathway.

1. alanine racemase, EC 5.1.1.1
   L-Alanine ⇌ D-Alanine  (cytosol_0)
   Genes: ACZ81_RS02425

2. D-Alanine:2-oxoglutarate aminotransferase, EC 2.6.1.21
   2-Oxoglutarate + D-Alanine ⇌ Pyruvate + D-Glutamate  (cytosol_0)
   Genes: ACZ81_RS11185

3. D-AlanineD-Alanine ligase (ADP-forming), EC 6.3.2.4
   ATP + 2 D-Alanine → ADP + Phosphate + H+ + Ala-Ala  (cytosol_0)
   Genes: ACZ81_RS14755